One subsystem of 645464.3 (emmamglass/PATHGENN), a genome-scale metabolic model of Campylobacter jejuni subsp. jejuni M1: 7 reactions and 2 genes.
The model file names no subsystems; reactions are grouped by the subsystem or pathway that their identifiers have in BiGG, VMH, KEGG or MetaCyc, so a group may be only a fragment of its pathway.
Gene identifiers with a prefix, such as cjj:CJJ81176_0296, appear to be sequence matches in KEGG and can belong to other species.

1. Valine Transaminase, EC 2.6.1.42, 2.6.1.6
   2-Oxoglutarate + L-Valine <-> L-Glutamate + 3-Methyl-2-oxobutanoate  (cytosol)
   Genes: cjj:CJJ81176_0296

2. Isoleucine Transaminase, EC 2.6.1.42
   L-Isoleucine + 2-Oxoglutarate <-> L-Glutamate + 3MOP  (cytosol)
   Genes: cjj:CJJ81176_0296

3. BRANCHED-CHAINAMINOTRANSFERLEU-RXN, EC 2.6.1.42, 2.6.1.6, 2.6.1.67
   L-Leucine + 2-Oxoglutarate <-> 4MOP + L-Glutamate  (cytosol)
   Genes: cjj:CJJ81176_0296

4. 3-methyl-2-oxobutanoate dehydrogenase, 4-Methyl-2-oxopentanoate transforming, EC 1.2.4.4
   TPP + H+ + 4MOP <-> 3-Methyl-1-hydroxybutyl-TPP + CO2  (cytosol)
   Genes: nba:CUN60_05185

5. 3-methyl-2-oxobutanoate dehydrogenase, 3-Methyl-2-oxopentanoate transforming, EC 1.2.4.4
   TPP + H+ + 3MOP <-> 2-Methyl-1-hydroxybutyl-TPP + CO2  (cytosol)
   Genes: nba:CUN60_05185

6. 3-methyl-2-oxobutanoate dehydrogenase, EC 1.2.4.4
   TPP + H+ + 3-Methyl-2-oxobutanoate <-> CO2 + 2-Methyl-1-hydroxypropyl-TPP  (cytosol)
   Genes: nba:CUN60_05185

7. 3-methyl-2-oxobutanoate dehydrogenase, 2-Methyl-1-hydroxypropyl-ThPP transforming, EC 1.2.4.4
   2-Methyl-1-hydroxypropyl-TPP + Lipoamide <-> TPP + S-(2-Methylpropionyl)-dihydrolipoamide  (cytosol)
   Genes: nba:CUN60_05185

Subsystem: Valine, leucine and isoleucine degradation